Organism: Homo sapiens
Category: Metabolic

Reactions:
1. NADH + Dihydroxyacetone phosphate + Hydrogen Ion => NAD + Glycerol 3-phosphate; catalysed by Glycerol-3-phosphate dehydrogenase [NAD(+)], cytoplasmic (GPD1)
2. Docosadienoyl-CoA + Glycerol 3-phosphate => Coenzyme A + LPA(22:2(13Z,16Z)/0:0); catalysed by Glycerol-3-phosphate acyltransferase 1, mitochondrial (GPAM)
3. LPA(22:2(13Z,16Z)/0:0) + Adrenoyl-CoA => Coenzyme A + PA(22:2(13Z,16Z)/22:4(7Z,10Z,13Z,16Z)); catalysed by 1-acyl-sn-glycerol-3-phosphate acyltransferase alpha (AGPAT1)
4. Water + PA(22:2(13Z,16Z)/22:4(7Z,10Z,13Z,16Z)) => DG(22:2(13Z,16Z)/22:4(7Z,10Z,13Z,16Z)/0:0) + Phosphate; catalysed by Phosphatidate phosphatase LPIN1 (LPIN1)
5. DG(22:2(13Z,16Z)/22:4(7Z,10Z,13Z,16Z)/0:0) + Docosahexaenoyl-CoA => TG(22:2(13Z,16Z)/22:4(7Z,10Z,13Z,16Z)/22:6(4Z,7Z,10Z,13Z,16Z,19Z)) + Coenzyme A; catalysed by Diacylglycerol O-acyltransferase 1 (DGAT1)

Linked pathways:
Glycolysis via Dihydroxyacetone phosphate

Proteins:
Glycerol-3-phosphate acyltransferase 1, mitochondrial (GPAM, Q9HCL2); Glycerol-3-phosphate dehydrogenase [NAD(+)], cytoplasmic (GPD1, P21695); 1-acyl-sn-glycerol-3-phosphate acyltransferase alpha (AGPAT1, Q99943); Diacylglycerol O-acyltransferase 1 (DGAT1, O75907); Phosphatidate phosphatase LPIN1 (LPIN1, Q14693)

Metabolites:
Adrenoyl-CoA; Coenzyme A; DG(22:2(13Z,16Z)/22:4(7Z,10Z,13Z,16Z)/0:0); Dihydroxyacetone phosphate; Docosadienoyl-CoA; Docosahexaenoyl-CoA; Glycerol 3-phosphate; Hydrogen Ion; LPA(22:2(13Z,16Z)/0:0); NAD; NADH; PA(22:2(13Z,16Z)/22:4(7Z,10Z,13Z,16Z)); Phosphate; TG(22:2(13Z,16Z)/22:4(7Z,10Z,13Z,16Z)/22:6(4Z,7Z,10Z,13Z,16Z,19Z)); Water

Description:
A triglyceride (TG, triacylglycerol, TAG, or triacylglyceride) is an ester derived from glycerol and three fatty acids. Triglycerides are the main constituents of body fat in humans and other animals, as well as vegetable fat. They are also present in the blood to enable the bidirectional transference of adipose fat and blood glucose from the liver, and are a major component of human skin oils. (Wikipedia) De novo biosynthesis of triglycerides is also known as the phosphatidic acid pathway, and it is mainly associated with the liver and adipose tissue. All membrane-localized enzymes are coloured dark green in the image. First, dihydroxyacetone phosphate (or glycerone phosphate) from glycolysis is used by the cytosolic enzyme glycerol-3-phosphate dehydrogenase [NAD(+)] to synthesize sn-glycerol 3-phosphate. Second, the mitochondrial outer membrane enzyme glycerol-3-phosphate acyltransferase esterifies an acyl-group to the sn-1 position of sn-glycerol 3-phosphate to form 1-acyl-sn-glycerol 3-phosphate (lysophosphatidic acid or LPA). The next three steps are localized to the endoplasmic reticulum membrane. The enzyme 1-acyl-sn-glycerol-3-phosphate acyltransferase converts LPA into phosphatidic acid (1,2-diacyl-sn-glycerol 3-phosphate) by esterifying an acyl-group to the sn-2 position of the glycerol backbone. Next, magnesium-dependent phosphatidate phosphatase catalyzes the conversion of phosphatidic acid into diacylglycerol. Last, the enzyme diacylglycerol O-acyltransferase synthesizes triacylglycerol from diacylglycerol and a fatty acyl-CoA.

References:
PMID 18238778, PMID 21873652, PMID 16214399, PMID 8944226, PMID 24549054, PMID 7772607, PMID 14702039, PMID 17974005

Pathway: De Novo Triacylglycerol Biosynthesis TG(22:2(13Z,16Z)/22:4(7Z,10Z,13Z,16Z)/22:6(4Z,7Z,10Z,13Z,16Z,19Z)) (SMP0025155, PW026030)